Cardiolipin Biosynthesis CL(10:0/15:1(11Z)/20:1(13Z)/25:1(11Z)) (SMP0004208, PW005006)

Organism: Saccharomyces cerevisiae
Category: Metabolite Pathway / Metabolic

Description
The biosynthesis of cardiolipin (CL) begins in the endoplasmic reticulum. Glycerone phosphate interacts with an NADPH resulting in the release of NADP and glycerol 3-phosphate. Glycerol 3-phosphate reacts with glycerol-3-phosphate O-acyltransferase resulting in the release of 1-acyl-sn-glycerol 3-phosphate (lysophosphatidic acid or LysoPA). The resulting compound reacts with an acyl-CoA via lysophosphatidate acyltransferase, resulting in the release of a phosphatidic acid (PA or 1,2-diacyl-sn-glycerol 3-phosphate). Phosphatidic acid is transported to the mitochondrial outer membrane. Once in, it gets transported into the mitochondrial inner membrane. The phosphatidic acid reacts with cytidine triphosphate through a phosphatidate cytidyltransferase resulting in the release of a CDP-diacylglycerol (CDP-DG). The resulting compound reacts with a glycerol 3-phosphate through a CDP-diacylglycerol-glycerol-3-phosphate 3-phosphatidyltransferase resulting in the release of cytidine monophosphate and phosphatidylglycerophosphate (PGP). PGP reacts with phosphatidylglycerophosphatase GEP4 resulting in the release of phosphatidylglycerol (PG). PG reacts with a CDP-DG through a cardiolipin synthase resulting in the release of CL and cytidine monophosphate. Cardiolipin remodelling begins with the removal of an acyl chain to form 1-monolysocardiolipin (1-MLCL) via the lipase Cld1p. This is followed by the enzyme Taz1p transferring an acyl chain from a phospholipid (e.g. phosphatidylcholine) to reform cardiolipin.

Proteins
Glycerol-3-phosphate O-acyltransferase 2 (GPT2, P36148); Glycerol-3-phosphate O-acyltransferase 1 (SCT1, P32784); acyl-CoA:lyso-phospholipid acyltransferase (ALE1, Q08548); Probable 1-acyl-sn-glycerol-3-phosphate acyltransferase (SLC1, P33333); Lipase 4 (TGL4, P36165); Lysophosphatidic acid:oleoyl-CoA acyltransferase 1 (LOA1, Q06508); Lipase 5 (TGL5, Q12043); CDP-diacylglycerol--glycerol-3-phosphate 3-phosphatidyltransferase (PGS1, P25578); Phosphatidate cytidylyltransferase, mitochondrial (TAM41, P53230); Phosphatidylglycerophosphatase GEP4, mitochondrial (GEP4, P38812); Protein UPS1, mitochondrial (UPS1, Q05776); Mitochondrial distribution and morphology protein 34 (MDM34, P53083); Phosphatidate cytidylyltransferase (CDS1, P38221); Mitochondrial distribution and morphology protein 35 (MDM35, O60200); Maintenance of mitochondrial morphology protein 1 (MMM1, P41800); Mitochondrial distribution and morphology protein 10 (MDM10, P18409); Mitochondrial distribution and morphology protein 12 (MDM12, Q92328); Cardiolipin synthase (CMP-forming) (CRD1, Q07560); lipase Cldp1 (CENPK1137D_3078, N1P9W4); transacylase Taz1p (CENPK1137D_1833, N1NWI7)

Metabolites
(2E)-Hexadecenoyl-CoA; 1-MLCL(0:0/16:0/16:0/16:0); 1-palmitoylglycerol 3-phosphate; 2-MLCL(16:0/16:0/16:0/0:0); CDP-DG(10:0/15:1(11Z)); CDP-DG(20:1(13Z)/25:1(11Z)); CL(10:0/15:1(11Z)/20:1(13Z)/25:1(11Z)); Coenzyme A; Cytidine monophosphate; Cytidine triphosphate; Glycerol 3-phosphate; Glycerone phosphate; Hydrogen Ion; NADP; NADPH; PA(10:0/15:1(11Z)); PG(16:0/16:0); PGP(16:0/16:0); Palmityl-CoA; Phosphate; Pyrophosphate; Water

Reactions
1. Hydrogen Ion + Glycerone phosphate + NADPH => NADP + Glycerol 3-phosphate
2. (2E)-Hexadecenoyl-CoA + Glycerol 3-phosphate => Coenzyme A + 1-palmitoylglycerol 3-phosphate; enzyme: Glycerol-3-phosphate O-acyltransferase (GPT2, SCT1)
3. Palmityl-CoA + 1-palmitoylglycerol 3-phosphate => Coenzyme A + PA(10:0/15:1(11Z)); enzyme: oleoyl-CoA: lysophosphatidate acyltransferase (LOA1, ALE1, TGL4, SLC1, TGL5)
4. Transport: PA(10:0/15:1(11Z)) [Mitochondrial Outer Membrane] => PA(10:0/15:1(11Z)) [Inner Membrane]; transporter: Ups1/Mdm35p heterodimer (UPS1, MDM35)
5. Transport: PA(10:0/15:1(11Z)) [Endoplasmic Reticulum] => PA(10:0/15:1(11Z)) [Mitochondrial Outer Membrane]; transporter: ERMES COMPLEX (MMM1, MDM12, MDM10, MDM34)
6. Cytidine triphosphate + Hydrogen Ion + PA(10:0/15:1(11Z)) => Pyrophosphate + CDP-DG(10:0/15:1(11Z)); enzyme: Phosphatidate cytidylyltransferase (CDS1, TAM41); EC 2.7.7.41
7. Glycerol 3-phosphate + CDP-DG(10:0/15:1(11Z)) => Cytidine monophosphate + PGP(16:0/16:0) + Hydrogen Ion; enzyme: CDP-diacylglycerol--glycerol-3-phosphate 3-phosphatidyltransferase (PGS1); EC 2.7.8.5
8. Water + PGP(16:0/16:0) => PG(16:0/16:0) + Phosphate; enzyme: Phosphatidylglycerophosphatase GEP4, mitochondrial (GEP4); EC 3.1.3.27
9. PG(16:0/16:0) + CDP-DG(20:1(13Z)/25:1(11Z)) => Cytidine monophosphate + Hydrogen Ion + CL(10:0/15:1(11Z)/20:1(13Z)/25:1(11Z)); enzyme: Cardiolipin synthase (CMP-forming) (CRD1); EC 2.7.8.41
10. CL(10:0/15:1(11Z)/20:1(13Z)/25:1(11Z)) => CL(10:0/15:1(11Z)/20:1(13Z)/25:1(11Z)) (the change is not specified)
11. CL(10:0/15:1(11Z)/20:1(13Z)/25:1(11Z)) => 1-MLCL(0:0/16:0/16:0/16:0); enzyme: lipase Cldp1 (CENPK1137D_3078)
12. 1-MLCL(0:0/16:0/16:0/16:0) => 2-MLCL(16:0/16:0/16:0/0:0)
13. 2-MLCL(16:0/16:0/16:0/0:0) => 2-MLCL(16:0/16:0/16:0/0:0) (the change is not specified)
14. 2-MLCL(16:0/16:0/16:0/0:0) => CL(10:0/15:1(11Z)/20:1(13Z)/25:1(11Z)); enzyme: transacylase Taz1p (CENPK1137D_1833)

References
PMID 8196651, PMID 7961476, PMID 15210723, PMID 7476212, PMID 8789261, PMID 9169874, PMID 11544256, PMID 8196765, PMID 24374639, PMID 7608137, PMID 1332308, PMID 8972579, PMID 8203164